Lactobacillus delbrueckii subsp. indicus DSM 15996 (Tjmoutinho/Lactobacillus): Arginine and proline metabolism
Organism: Lactobacillus delbrueckii subsp. indicus DSM 15996
12 reactions and 9 genes.
The model file names no subsystems; reactions are grouped by the subsystem or pathway that their identifiers have in BiGG, VMH, KEGG or MetaCyc, so a group may be only a fragment of its pathway.

1. Creatinine iminohydrolase, EC 3.5.4.1, 3.5.4.21
   H2O + H+ + Creatinine ⇌ NH3 + N-Methylhydantoin  (cytosol)
   Genes: 1423824_._3_._peg_._1948

2. L-ornithine carboxy-lyase (putrescine-forming), EC 4.1.1.17
   Ornithine + H+ → CO2 + Putrescine  (cytosol)
   Genes: (1423824_._3_._peg_._1021 or 1423824_._3_._peg_._838) or 1423824_._3_._peg_._1794

3. gamma-glutamyl-gamma aminobutyric acid dehydrogenase, EC 1.2.1.-
   H2O + NADP + gamma-glutamyl-gamma-butyraldehyde → NADPH + 2 H+ + gamma-Glutamyl-GABA  (cytosol)
   Genes: 1423824_._3_._peg_._1608

4. L-Arginine iminohydrolase, EC 3.5.3.6
   H2O + L-Arginine → NH3 + Citrulline  (cytosol)
   Genes: 1423824_._3_._peg_._570 or 1423824_._3_._peg_._570

5. L-Proline:NADP+ 5-oxidoreductase, EC 1.5.1.2
   NADP + L-Proline ⇌ NADPH + 2 H+ + 1-Pyrroline-5-carboxylate  (cytosol)
   Genes: 1423824_._3_._peg_._628

6. L-Proline:NAD+ 5-oxidoreductase, EC 1.5.1.2
   NAD + L-Proline ⇌ NADH + 2 H+ + 1-Pyrroline-5-carboxylate  (cytosol)
   Genes: 1423824_._3_._peg_._628

7. 4-aminobutanal:NAD+ 1-oxidoreductase, EC 1.2.1.-, 1.2.1.19, 1.2.1.3
   H2O + NAD + 4-Aminobutanal → NADH + 2 H+ + GABA  (cytosol)
   Genes: 1423824_._3_._peg_._1608

8. rxn05126, EC 1.2.1.-
   H2O + NAD + gamma-glutamyl-gamma-butyraldehyde → NADH + 2 H+ + gamma-Glutamyl-GABA  (cytosol)
   Genes: 1423824_._3_._peg_._1608

9. N2-succinyl-L-arginine iminohydrolase (decarboxylating), EC 2.6.1.69, 3.5.3.23
   2 H2O + 2 H+ + N2-Succinyl-L-arginine → CO2 + 2 NH3 + N2-Succinyl-L-ornithine  (cytosol)
   Genes: 1423824_._3_._peg_._570

10. L-glutamate-5-semialdehyde:NADP+ 5-oxidoreductase (phosphorylating), EC 1.2.1.41
   NADPH + H+ + L-Glutamyl 5-phosphate → NADP + Phosphate + L-Glutamate5-semialdehyde  (cytosol)
   Genes: 1423824_._3_._peg_._629

11. L-glutamate 5-semialdehyde dehydratase (spontaneous)
   L-Glutamate5-semialdehyde → H2O + H+ + 1-Pyrroline-5-carboxylate  (cytosol)

12. Carbamoyl-phosphate:L-ornithine carbamoyltransferase, EC 2.1.3.3
   Ornithine + Carbamoylphosphate → Phosphate + H+ + Citrulline  (cytosol)
   Genes: 1423824_._3_._peg_._568

Genes: 1423824_._3_._peg_._1948, 1423824_._3_._peg_._1021, 1423824_._3_._peg_._838, 1423824_._3_._peg_._1794, 1423824_._3_._peg_._1608, 1423824_._3_._peg_._570, 1423824_._3_._peg_._628, 1423824_._3_._peg_._629, 1423824_._3_._peg_._568